One subsystem of Path2Models BMID000000142779, a genome-scale metabolic model of Helicobacter pylori (strain F57): 1 reaction and 4 genes.
The model assigns no subsystems; reactions are grouped by the KEGG pathway of their KEGG reaction, so a group may be only a fragment of its pathway. Arrows are two-way because the pipeline did not curate directions.

reaction | equation | compartment | EC | gene rule | PMID
Acetyl-CoA:carbon-dioxide ligase (ADP-forming) | H(+) + malonyl-CoA(5-) + ADP + phosphate <-> acetyl-CoA(4-) + ATP + bicarbonate | intracellular | 6.4.1.2 | HPF57_0583 or HPF57_0959 or HPF57_1046 or HPF57_1047 | -

Genes: HPF57_0583, HPF57_0959, HPF57_1046, HPF57_1047

Subsystem: Aflatoxin biosynthesis